# Cardiolipin Biosynthesis CL(i-14:0/i-14:0/a-13:0/i-24:0)[rac] (PW531189)

Organism: Mus musculus
Category: Metabolic
Propagated by homology from PW402235

## Reactions among these elements
1. Dihydroxyacetone phosphate + NADH => Glycerol 3-phosphate + NAD; catalyst: Glycerol-3-phosphate dehydrogenase [NAD(+)], cytoplasmic (Gpd1)
2. Isotetradecanoyl-CoA + Glycerol 3-phosphate => Coenzyme A + LysoPA(i-14:0/0:0); catalyst: Glycerol-3-phosphate acyltransferase
3. LysoPA(i-14:0/0:0) + Isotetradecanoyl-CoA => PA(i-14:0/i-14:0) + Coenzyme A; catalyst: 1-Acyl-sn-glycerol-3-phosphate acyltransferase epsilon
4. Cytidine triphosphate + PA(i-14:0/i-14:0) => Pyrophosphate + CDP-DG(i-14:0/i-14:0); catalyst: Phosphatidate cytidylyltransferase 2
5. CDP-DG(i-14:0/i-14:0) + Glycerol 3-phosphate => PGP(i-14:0/i-14:0) + Cytidine monophosphate; catalyst: CDP-diacylglycerol--glycerol-3-phosphate 3-phosphatidyltransferase, mitochondrial

## Proteins
Glycerol-3-phosphate dehydrogenase [NAD(+)], cytoplasmic (Gpd1, P13707); Glycerol-3-phosphate dehydrogenase [NAD(+)], cytoplasmic (Gpd1, Q5DTS5); 1-Acyl-sn-glycerol-3-phosphate acyltransferase epsilon (Agpat5, Q9D1E8); 1-acyl-sn-glycerol-3-phosphate acyltransferase epsilon (Agpat5, Q8CGN6); Phosphatidate cytidylyltransferase 2 (Cds2, Q99L43); Phosphatidate cytidylyltransferase 2 (Cds2, Q6NSU1); CDP-diacylglycerol--glycerol-3-phosphate 3-phosphatidyltransferase, mitochondrial (Pgs1, Q8BHF7); CDP-diacylglycerol--glycerol-3-phosphate 3-phosphatidyltransferase, mitochondrial (Pgs1, Q8R4R7); Phosphatidylglycerophosphatase and protein-tyrosine phosphatase 1 (Ptpmt1, Q66GT5); Phosphatidylglycerophosphatase and protein-tyrosine phosphatase 1 (Ptpmt1, Q9D622); Glycerol-3-phosphate acyltransferase; Cardiolipin synthase

## Genes in the diagram
Gpam, Crls1

## Metabolites
CDP-DG(a-13:0/i-24:0); CDP-DG(i-14:0/i-14:0); Coenzyme A; Cytidine monophosphate; Cytidine triphosphate; Dihydroxyacetone phosphate; Glycerol 3-phosphate; Hydrogen Ion; Isotetradecanoyl-CoA; LysoPA(i-14:0/0:0); NAD; NADH; PA(i-14:0/i-14:0); PG(16:0/16:0); PGP(i-14:0/i-14:0); Phosphate; Pyrophosphate; Water

## Description
Cardiolipin (CL) is an important component of the inner mitochondrial membrane where it constitutes about 20% of the total lipid composition. It is essential for the optimal function of numerous enzymes that are involved in mitochondrial energy metabolism (Wikipedia). Cardiolipin biosynthesis occurs mainly in the mitochondria, but there also exists an alternative synthesis route for CDP-diacylglycerol that takes place in the endoplasmic reticulum. This second route may supplement this pathway. All membrane-localized enzymes are coloured dark green in the image. First, dihydroxyacetone phosphate (or glycerone phosphate) from glycolysis is used by the cytosolic enzyme glycerol-3-phosphate dehydrogenase [NAD(+)] to synthesize sn-glycerol 3-phosphate. Second, the mitochondrial outer membrane enzyme glycerol-3-phosphate acyltransferase esterifies an acyl-group to the sn-1 position of sn-glycerol 3-phosphate to form 1-acyl-sn-glycerol 3-phosphate (lysophosphatidic acid or LPA). Third, the enzyme 1-acyl-sn-glycerol-3-phosphate acyltransferase converts LPA into phosphatidic acid (PA or 1,2-diacyl-sn-glycerol 3-phosphate) by esterifying an acyl-group to the sn-2 position of the glycerol backbone. PA is then transferred to the inner mitochondrial membrane to continue cardiolipin synthesis. Fourth, magnesium-dependent phosphatidate cytidylyltransferase catalyzes the conversion of PA into CDP-diacylglycerol. Fifth, CDP-diacylglycerol--glycerol-3-phosphate 3-phosphatidyltransferase synthesizes phosphatidylglycerophosphate (PGP). Sixth, phosphatidylglycerophosphatase and protein-tyrosine phosphatase dephosphorylates PGP to form phosphatidylglycerol (PG). Last, cardiolipin synthase catalyzes the synthesis of cardiolipin by transferring a phosphatidyl group from a second CDP-diacylglycerol to PG. It requires a divalent metal cation cofactor.